One subsystem of 2702.424 (emmamglass/bacterialvaginosis_interactions), a genome-scale metabolic model of Gardnerella vaginalis: 6 reactions and 5 genes.
The model file names no subsystems; reactions are grouped by the subsystem or pathway that their identifiers have in BiGG, VMH, KEGG or MetaCyc, so a group may be only a fragment of its pathway.
The model names genes by KEGG entries, such as pbf:CFX0092_A2771. These are probably homologs, not this organism's own genes.

reaction | equation | compartment | EC | gene rule | PMID
5-fluorouridine:phosphate alpha-D-ribosyltransferase | Ribose 1-phosphate + 5-FU => 5-Fluorouridine + Phosphate | cytosol | 2.4.2.3 | pbf:CFX0092_A2771 | -
6-Methylthiopurine 5'-Monophosphate Ribonucleotide:Diphosphate Phospho-D-Ribosyltransferase | 6-Methylmercaptopurine + PRPP <=> 6-Methylthioinosine-5'-monophosphate + PPi + H+ | cytosol | 2.4.2.8 | gva:HMPREF0424_1133 | -
6-Thioinosine 5'-Monophosphate:Diphosphate Phospho-D-Ribosyltransferase | Mercaptopurine + PRPP <=> 6-Thioinosine 5'-monophosphate + PPi + H+ | cytosol | 2.4.2.8 | gva:HMPREF0424_1133 | -
6-thioinosine 5'-monophosphate:NAD+ oxidoreductase | 6-Thioinosine 5'-monophosphate + H2O + NAD <=> 6-Thioxanthine 5'-monophosphate + NADH + H+ | cytosol | 1.1.1.205 | gva:HMPREF0424_1082 or gva:HMPREF0424_0814 | -
6-Thioxanthine 5'-Monophosphate:L-Glutamine Amido-Ligase (Amp-Forming) | H2O + ATP + L-Glutamine + 6-Thioxanthine 5'-monophosphate <=> 6-Thioguanosine monophosphate + PPi + AMP + L-Glutamate + 3 H+ | cytosol | 6.3.5.2 | gva:HMPREF0424_0626 | -
6-Thioguanosine Monophosphate:Diphosphate Phospho-D-Ribosyltransferase | Thioguanine + PRPP <=> 6-Thioguanosine monophosphate + PPi + H+ | cytosol | 2.4.2.8 | gva:HMPREF0424_1133 | -

Subsystem: Drug metabolism - other enzymes